Cardiolipin Biosynthesis CL(20:4(5Z,8Z,11Z,14Z)/18:0/20:5(5Z,8Z,11Z,14Z,17Z)/20:2(11Z,14Z)) (SMP0238670)

Organism: Homo sapiens
Category: Metabolite Pathway / Metabolic

Reactions among these elements:
1. Dihydroxyacetone phosphate + NADH => Glycerol 3-phosphate + NAD; enzyme: Glycerol-3-phosphate dehydrogenase [NAD(+)], cytoplasmic (GPD1)
2. Arachidonyl-CoA + Glycerol 3-phosphate => Coenzyme A + LysoPA(20:4(5Z,8Z,11Z,14Z)/0:0); enzyme: Glycerol-3-phosphate acyltransferase (GPAM)
3. LysoPA(20:4(5Z,8Z,11Z,14Z)/0:0) + Stearoyl-CoA => PA(20:4(5Z,8Z,11Z,14Z)/18:0) + Coenzyme A; enzyme: 1-Acyl-sn-glycerol-3-phosphate acyltransferase epsilon (AGPAT5)
4. Cytidine triphosphate + PA(20:4(5Z,8Z,11Z,14Z)/18:0) => Pyrophosphate + CDP-DG(20:4(5Z,8Z,11Z,14Z)/18:0); enzyme: Phosphatidate cytidylyltransferase 2 (CDS2)
5. CDP-DG(20:4(5Z,8Z,11Z,14Z)/18:0) + Glycerol 3-phosphate => PGP(20:4(5Z,8Z,11Z,14Z)/18:0) + Cytidine monophosphate; enzyme: CDP-diacylglycerol--glycerol-3-phosphate 3-phosphatidyltransferase, mitochondrial (PGS1)

Proteins:
Glycerol-3-phosphate dehydrogenase [NAD(+)], cytoplasmic (GPD1, P21695); 1-Acyl-sn-glycerol-3-phosphate acyltransferase epsilon (AGPAT5, Q9NUQ2); Phosphatidate cytidylyltransferase 2 (CDS2, O95674); CDP-diacylglycerol--glycerol-3-phosphate 3-phosphatidyltransferase, mitochondrial (PGS1, Q32NB8); Phosphatidylglycerophosphatase and protein-tyrosine phosphatase 1 (PTPMT1, Q8WUK0); Cardiolipin synthase (CRLS1, Q9UJA2); Glycerol-3-phosphate acyltransferase

Genes in the diagram:
GPAM

Metabolites:
Arachidonyl-CoA; CDP-DG(20:4(5Z,8Z,11Z,14Z)/18:0); Coenzyme A; Cytidine monophosphate; Cytidine triphosphate; Dihydroxyacetone phosphate; Glycerol 3-phosphate; Hydrogen Ion; LysoPA(20:4(5Z,8Z,11Z,14Z)/0:0); NAD; NADH; PA(20:4(5Z,8Z,11Z,14Z)/18:0); PG(16:0/16:0); PGP(20:4(5Z,8Z,11Z,14Z)/18:0); Phosphate; Pyrophosphate; Stearoyl-CoA; Water

Summary:
Cardiolipin (CL) is an important component of the inner mitochondrial membrane where it constitutes about 20% of the total lipid composition. It is essential for the optimal function of numerous enzymes that are involved in mitochondrial energy metabolism (Wikipedia). Cardiolipin biosynthesis occurs mainly in the mitochondria, but there also exists an alternative synthesis route for CDP-diacylglycerol that takes place in the endoplasmic reticulum. This second route may supplement this pathway. All membrane-localized enzymes are coloured dark green in the image. First, dihydroxyacetone phosphate (or glycerone phosphate) from glycolysis is used by the cytosolic enzyme glycerol-3-phosphate dehydrogenase [NAD(+)] to synthesize sn-glycerol 3-phosphate. Second, the mitochondrial outer membrane enzyme glycerol-3-phosphate acyltransferase esterifies an acyl-group to the sn-1 position of sn-glycerol 3-phosphate to form 1-acyl-sn-glycerol 3-phosphate (lysophosphatidic acid or LPA). Third, the enzyme 1-acyl-sn-glycerol-3-phosphate acyltransferase converts LPA into phosphatidic acid (PA or 1,2-diacyl-sn-glycerol 3-phosphate) by esterifying an acyl-group to the sn-2 position of the glycerol backbone. PA is then transferred to the inner mitochondrial membrane to continue cardiolipin synthesis. Fourth, magnesium-dependent phosphatidate cytidylyltransferase catalyzes the conversion of PA into CDP-diacylglycerol. Fifth, CDP-diacylglycerol--glycerol-3-phosphate 3-phosphatidyltransferase synthesizes phosphatidylglycerophosphate (PGP). Sixth, phosphatidylglycerophosphatase and protein-tyrosine phosphatase dephosphorylates PGP to form phosphatidylglycerol (PG). Last, cardiolipin synthase catalyzes the synthesis of cardiolipin by transferring a phosphatidyl group from a second CDP-diacylglycerol to PG. It requires a divalent metal cation cofactor.

References:
PMID 16678169, PMID 21173190, PMID 22409430, PMID 16460752, PMID 24549054, PMID 7772607, PMID 14702039, PMID 17974005